P1_A12 (Mvgnu/glyclact): Carbohydrates and related molecules
Organism: an organism or community that the file does not name
4 reactions and 2 genes.
The model file names no subsystems; reactions are grouped by the subsystem or pathway that their identifiers have in BiGG, VMH, KEGG or MetaCyc, so a group may be only a fragment of its pathway.

reaction | equation | compartment | EC | gene rule | PMID
ALDD31_1: Aldehyde dehydrogenase  aminoacetaldehyde  NAD | Aminoacetaldehyde C2H5NO + H2O + NAD+ -> Glycine + 2 H+ + NADH | cytosol | - | - | -
BG_CELLB: Beta glucosidase  cellobiose | Cellobiose + H2O -> 2 D-Glucose | extracellular space | 3.2.1.21, 3.2.1.74 | NNCKHBMJ_01693 | -
GNKr: Gluconokinase | ATP + D Gluconate <-> 6-Phospho-D-gluconate + ADP + H+ | cytosol | 2.7.1.12 | - | -
S6PG: Salicin 6 phosphate glucohydrolase | H2O + Salicin 6-phosphate -> 2 Hydroxymethyl phenol + D-Glucose 6-phosphate | cytosol | 3.2.1.86 | NNCKHBMJ_03693 | -